GSMN_TB (opencobra/m_model_collection): genome-scale metabolic model of Mycobacterium tuberculosis H37Rv
File GSMN_TB.xml in the GitHub repository opencobra/m_model_collection.

The model has 900 reactions, 688 metabolites and 728 genes. Metabolites by compartment: cytosol 645, extracellular 43.
The model file names no subsystems; reactions are grouped by the subsystem or pathway that their identifiers have in BiGG, VMH, KEGG or MetaCyc, so a group may be only a fragment of its pathway.

Subsystems (reactions, genes):
- Reactions with no subsystem: 797, 726
- Transport: 57, 2
- Exchange and demand reactions: 44, 0
- Fatty acid biosynthesis: 1, 0
- Cell Wall/Membrane/Envelope Metabolism: 1, 0

Biomass reaction BIOMASSe: 0.022 DNA + 0.208 MAPC + 0.186 LAM + 0.214 Protein + 0.016 TAGbio + 0.006 PE + 0.036 RNA + 0.05 SMALLMOLECULES + 0.04 PIMS + 0.035 P-L-GLX + 47 ATP => 47 PI + BIOMASS + 47 ADP